I48 (AGStecher/OMM12-Resource): succinate to cytochrome c oxidase via plastocyanin
Organism: Bacteroides caecimuris
7 reactions and 4 genes.

1. Ferrocytochrome-c:oxygen oxidoreductase (rxn00058_c0), EC 1.9.3.1
   4 H+ + O2 + 4 Cytochrome c2+ => 2 H2O + 4 Cytochrome c3+  (cytosol)
   Genes: QQR18398_1

2. fumarate reductase (rxn08527_c0), EC 1.3.5.1
   Fumarate + Menaquinol 8 => Succinate + Menaquinone 8  (cytosol)
   Genes: (QQR15814_1 or QQR15897_1) and QQR15896_1

3. fumarate reductase complex (i.e. FRD, involved in anaerobic respiration, repressed in aerobic respiration) (rxn09272_c0), EC 1.3.5.1
   Succinate + Ubiquinone-8 => Fumarate + Ubiquinol-8  (cytosol)
   Genes: QQR15814_1 or QQR15897_1

4. fumarate reductase (rxn08528_c0), EC 1.3.5.1
   Fumarate + 2-Demethylmenaquinol 8 => Succinate + 2-Demethylmenaquinone 8  (cytosol)
   Genes: (QQR15814_1 or QQR15897_1) and QQR15896_1

5. Succinic dehydrogenase (rxn09417_c0), EC 1.3.5.1
   Succinate + Ubiquinone-6 => Fumarate + Ubiquinol-6  (cytosol)
   Genes: QQR15814_1 or QQR15897_1

6. succinate dehydrogenase (menaquinol 7:0 proton) (rxn13706_c0), EC 1.3.5.1
   Fumarate [cytosol] + mql7 [extracellular space] <=> Succinate [cytosol] + Menaquinone 7 [extracellular space]
   Genes: (QQR15814_1 or QQR15897_1) and QQR15896_1

7. succinate dehydrogenase (methylmenaquinol 7: 0proton) (rxn13707_c0), EC 1.3.5.1
   Fumarate [cytosol] + methymenaquinol 7 [extracellular space] => Succinate [cytosol] + methylmenaquinone 7 [extracellular space]
   Genes: (QQR15814_1 or QQR15897_1) and QQR15896_1